Skeletal Muscle ['T1(81461)'] (ACabbia/tissueModels-distance): Purine and Pyrimidine Biosynthesis
Organism: an organism or community that the file does not name
10 reactions and 12 genes.
The model file names no subsystems; reactions are grouped by the subsystem or pathway that their identifiers have in BiGG, VMH, KEGG or MetaCyc, so a group may be only a fragment of its pathway.

- 10-formyltetrahydrofolate(2-) + 5-amino-1-(5-phospho-D-ribosyl)imidazole-4-carboxamide(2-) <=> 5-formamido-1-(5-phospho-D-ribosyl)imidazole-4-carboxamide(2-) + (6S)-5,6,7,8-tetrahydrofolate(2-) in the cytoplasm. phosphoribosylaminoimidazolecarboxamide formyltransferase (EC 2.1.2.3), encoded by HGNC:794.
- H2O + IMP(2-) <=> 5-formamido-1-(5-phospho-D-ribosyl)imidazole-4-carboxamide(2-) in the cytoplasm. IMP cyclohydrolase (EC 2.1.2.3, 3.5.4.10), encoded by HGNC:794.
- 10-formyltetrahydrofolate(2-) + N(1)-(5-phospho-D-ribosyl)glycinamide(1-) <=> N(2)-formyl-N(1)-(5-phospho-D-ribosyl)glycinamide(2-) + H+ + (6S)-5,6,7,8-tetrahydrofolate(2-) in the cytoplasm. phosphoribosylglycinamide formyltransferase (EC 2.1.2.2), encoded by HGNC:4163.
- ATP(4-) + N(2)-formyl-N(1)-(5-phospho-D-ribosyl)glycinamide(2-) + L-glutamine + H2O => ADP(3-) + 2-formamido-N(1)-(5-O-phosphonato-D-ribosyl)acetamidine + L-glutamate(1-) + H+ + phosphate in the cytoplasm. phosphoribosylformylglycinamidine synthase (EC 6.3.5.3), encoded by HGNC:8863.
- ATP(4-) + glycine + 5-phospho-beta-D-ribosylaminium(1-) <=> ADP(3-) + N(1)-(5-phospho-D-ribosyl)glycinamide(1-) + H+ + phosphate in the cytoplasm. phosphoribosylglycinamide synthase (EC 6.3.4.13), encoded by HGNC:4163.
- ATP(4-) + L-glutamine + H2O + UTP(4-) => ADP(3-) + CTP(4-) + L-glutamate(1-) + 2 H+ + phosphate in the cytoplasm. CTP synthase (glutamine) (EC 6.3.4.2), encoded by HGNC:2519 or HGNC:2520.
- L-glutamine + H2O + 5-O-phosphonato-alpha-D-ribofuranosyl diphosphate(5-) => L-glutamate(1-) + diphosphate(3-) + 5-phospho-beta-D-ribosylaminium(1-) in the cytoplasm. glutamine phosphoribosyldiphosphate amidotransferase (EC 2.4.2.14), encoded by HGNC:9238.
- GMP(2-) + 2 H+ + NADPH(4-) => IMP(2-) + NADP(3-) + ammonium in the cytoplasm. GMP reductase (EC 1.7.1.7), encoded by HGNC:4376 or HGNC:4377 or HGNC:4377 or HGNC:4377.
- L-aspartate(1-) + GTP(4-) + IMP(2-) => N(6)-(1,2-dicarboxylatoethyl)-AMP(4-) + GDP(3-) + 2 H+ + phosphate in the cytoplasm. adenylosuccinate synthase (EC 6.3.4.4), encoded by HGNC:20093 or HGNC:292.
- H2O + IMP(2-) + NAD(1-) => H+ + NADH(2-) + 5'-xanthylate(2-) in the cytoplasm. IMP dehydrogenase (EC 1.1.1.205), encoded by HGNC:6052 or HGNC:6053.

Genes: HGNC:20093, HGNC:292, HGNC:794, HGNC:2519, HGNC:2520, HGNC:4163, HGNC:9238, HGNC:4376, HGNC:4377, HGNC:6052, HGNC:6053, HGNC:8863